One subsystem of SRR9206332.asm1 (Gibbons-Lab/2021_microbiome_course_data), a genome-scale metabolic model of an organism or community that the file does not name: 91 reactions and 77 genes.
The model file names no subsystems; reactions are grouped by the subsystem or pathway that their identifiers have in BiGG, VMH, KEGG or MetaCyc, so a group may be only a fragment of its pathway.

1. 4-aminobenzoate synthase, EC 4.1.3.38
   4-amino-4-deoxychorismate → 4-Aminobenzoate + H+ + Pyruvate  (cytosol)
   Genes: k141_29_104 or k141_67_6

2. Dihydropteroate synthase, EC 2.5.1.15
   4-Aminobenzoate + 6-hydroxymethyl-dihydropterin pyrophosphate → Dihydropteroate + Diphosphate  (cytosol)
   Genes: k141_41_204

3. Dihydrofolate synthase, EC 6.3.2.12, 6.3.2.17
   ATP + Dihydropteroate + L-Glutamate → ADP + 7,8-Dihydrofolate + H+ + Phosphate  (cytosol)
   Genes: k141_42_47

4. Dihydrofolate reductase, EC 1.5.1.3
   7,8-Dihydrofolate + H+ + NADPH ⇌ NADP+ + 5,6,7,8-Tetrahydrofolate  (cytosol)
   Genes: k141_34_57 or k141_3_133 or k141_3_134 or k141_41_204

5. 1-deoxy-D-xylulose 5-phosphate synthase, EC 2.2.1.7
   Glyceraldehyde 3-phosphate + H+ + Pyruvate → CO2 + 1-deoxy-D-xylulose 5-phosphate  (cytosol)
   Genes: k141_14_13

6. 1-deoxy-D-xylulose reductoisomerase, EC 1.1.1.267
   1-deoxy-D-xylulose 5-phosphate + H+ + NADPH → 2-C-methyl-D-erythritol 4-phosphate + NADP+  (cytosol)
   Genes: k141_41_190

7. 2-C-methyl-D-erythritol 4-phosphate cytidylyltransferase, EC 2.7.7.60
   2-C-methyl-D-erythritol 4-phosphate + CTP + H+ → 4-(cytidine 5'-diphospho)-2-C-methyl-D-erythritol + Diphosphate  (cytosol)
   Genes: k141_54_64

8. 4-(cytidine 5'-diphospho)-2-C-methyl-D-erythritol kinase, EC 2.7.1.148
   4-(cytidine 5'-diphospho)-2-C-methyl-D-erythritol + ATP → 2-phospho-4-(cytidine 5'-diphospho)-2-C-methyl-D-erythritol + ADP + H+  (cytosol)
   Genes: k141_54_81

9. 2-C-methyl-D-erythritol 2,4-cyclodiphosphate synthase, EC 4.6.1.12
   2-phospho-4-(cytidine 5'-diphospho)-2-C-methyl-D-erythritol → 2-C-methyl-D-erythritol 2,4-cyclodiphosphate + CMP  (cytosol)
   Genes: k141_61_19

10. 2C-methyl-D-erythritol 2,4 cyclodiphosphate dehydratase
   2-C-methyl-D-erythritol 2,4-cyclodiphosphate + NADH → 1-hydroxy-2-methyl-2-(E)-butenyl 4-diphosphate + H2O + NAD+  (cytosol)
   Genes: k141_42_126

11. 1-hydroxy-2-methyl-2-(E)-butenyl 4-diphosphate reductase (dmpp), EC 1.17.1.2
   1-hydroxy-2-methyl-2-(E)-butenyl 4-diphosphate + H+ + NADH → Dimethylallyl diphosphate + H2O + NAD+  (cytosol)
   Genes: k141_14_199 or k141_42_42

12. Dimethylallyltranstransferase, EC 2.5.1.1
   Dimethylallyl diphosphate + Isopentenyl diphosphate → Geranyl diphosphate + Diphosphate  (cytosol)
   Genes: k141_42_117 or k141_50_108

13. Geranyltranstransferase, EC 2.5.1.10
   Geranyl diphosphate + Isopentenyl diphosphate → Farnesyl diphosphate + Diphosphate  (cytosol)
   Genes: k141_42_117 or k141_50_108 or k141_65_16

14. Octaprenyl pyrophosphate synthase, EC 2.5.1.90
   Farnesyl diphosphate + 5 Isopentenyl diphosphate → All-trans-Octaprenyl diphosphate + 5 Diphosphate  (cytosol)
   Genes: k141_50_108

15. 1,4-dihydroxy-2-naphthoate octaprenyltransferase, EC 2.5.1.74
   1,4-Dihydroxy-2-naphthoate + H+ + All-trans-Octaprenyl diphosphate → 2-Demethylmenaquinol 8 + CO2 + Diphosphate  (cytosol)
   Genes: k141_50_118 and k141_61_182

16. S-adenosylmethione:2-demthylmenaquinole methyltransferase (menaquinone 8), EC 2.1.1.163
   2-Demethylmenaquinol 8 + S-Adenosyl-L-methionine → S-Adenosyl-L-homocysteine + H+ + Menaquinol 8  (cytosol)
   Genes: k141_50_215

17. Hydroxybenzoate octaprenyltransferase, EC 2.5.1.39
   4-Hydroxybenzoate + All-trans-Octaprenyl diphosphate → 3-Octaprenyl-4-hydroxybenzoate + Diphosphate  (cytosol)
   Genes: k141_61_182

18. Octaprenyl-hydroxybenzoate decarboxylase, EC 4.1.1.98
   3-Octaprenyl-4-hydroxybenzoate + H+ → 2-Octaprenylphenol + CO2  (cytosol)
   Genes: k141_50_118 or k141_54_23

19. 2-Octaprenylphenol hydroxylase
   2-Octaprenylphenol + 0.5 O2 → 2-Octaprenyl-6-hydroxyphenol  (cytosol)

20. Undecaprenyl diphosphate synthase, EC 2.5.1.31
   Farnesyl diphosphate + 8 Isopentenyl diphosphate + H+ → 8 Diphosphate + Undecaprenyl diphosphate  (cytosol)
   Genes: k141_65_16 or (k141_50_108 and k141_65_16)

21. 1-hydroxy-2-methyl-2-(E)-butenyl 4-diphosphate reductase (ipdp), EC 1.17.1.2
   1-hydroxy-2-methyl-2-(E)-butenyl 4-diphosphate + H+ + NADH → H2O + Isopentenyl diphosphate + NAD+  (cytosol)
   Genes: k141_14_199 or k141_42_42

22. Pyridoxine 5'-phosphate synthase
   1-deoxy-D-xylulose 5-phosphate + NAD+ + O-Phospho-4-hydroxy-L-threonine → CO2 + 2 H2O + H+ + NADH + Pyridoxine 5'-phosphate + Phosphate  (cytosol)
   Genes: k141_14_186 or k141_65_14

23. Pyridoxine 5'-phosphate oxidase (anaerboic
   NAD+ + Pyridoxine 5'-phosphate → H+ + NADH + Pyridoxal 5'-phosphate  (cytosol)

24. D-alanine transaminase
   D-Alanine + Pyridoxal 5'-phosphate → Pyridoxamine 5'-phosphate + Pyruvate  (cytosol)
   Genes: k141_34_58

25. Alanine transaminase
   L-Alanine + Pyridoxal 5'-phosphate → Pyridoxamine 5'-phosphate + Pyruvate  (cytosol)
   Genes: k141_34_58

26. Thiazole phosphate synthesis
   ATP + L-Cysteine + 1-deoxy-D-xylulose 5-phosphate + L-Tyrosine → 4-Hydroxy-benzyl alcohol + 4-Methyl-5-(2-phosphoethyl)-thiazole + L-Alanine + AMP + CO2 + H2O + H+ + Diphosphate  (cytosol)

27. Thiamine-phosphate diphosphorylase, EC 2.5.1.3
   2-Methyl-4-amino-5-hydroxymethylpyrimidine diphosphate + 4-Methyl-5-(2-phosphoethyl)-thiazole + H+ → Diphosphate + Thiamin monophosphate  (cytosol)

28. Thiamine-phosphate kinase, EC 2.7.4.16
   ATP + Thiamin monophosphate → ADP + Thiamine diphosphate  (cytosol)
   Genes: k141_11_55 or k141_14_206 or k141_72_9

29. Thiamin pyrophosphatase, EC 3.6.1.-, 3.6.1.15
   H2O + Thiamine diphosphate → H+ + Phosphate + Thiamin monophosphate  (cytosol)
   Genes: k141_29_89

30. S-adenosylmethione:2-demethylmenaquinone methyltransferase
   2-Demethylmenaquinone 8 + S-Adenosyl-L-methionine → S-Adenosyl-L-homocysteine + H+ + Menaquinone 8  (cytosol)
   Genes: k141_50_215

31. L-aspartate oxidase
   L-Aspartate + Menaquinone 8 → H+ + Iminoaspartate + Menaquinol 8  (cytosol)
   Genes: k141_14_229

32. Quinolinate synthase, EC 2.5.1.72
   Dihydroxyacetone phosphate + Iminoaspartate → 2 H2O + Phosphate + Quinolinate  (cytosol)
   Genes: k141_29_101

33. Nicotinate-nucleotide diphosphorylase (carboxylating), EC 2.4.2.19
   2 H+ + 5-Phospho-alpha-D-ribose 1-diphosphate + Quinolinate → CO2 + Nicotinate D-ribonucleotide + Diphosphate  (cytosol)
   Genes: k141_3_9

34. Aspartate 1-decarboxylase, EC 4.1.1.11, 4.1.1.15
   L-Aspartate + H+ → Beta-Alanine + CO2  (cytosol)
   Genes: k141_41_114 or k141_54_56

35. Pantothenate synthase, EC 6.3.2.1
   Beta-Alanine + ATP + (R)-Pantoate → AMP + H+ + (R)-Pantothenate + Diphosphate  (cytosol)
   Genes: k141_54_57

36. Pantothenate kinase, EC 2.7.1.33
   ATP + (R)-Pantothenate → D-4'-Phosphopantothenate + ADP + H+  (cytosol)
   Genes: k141_54_10

37. Phosphopantothenate-cysteine ligase, EC 6.3.2.5
   D-4'-Phosphopantothenate + CTP + L-Cysteine → N-((R)-4-Phosphopantothenoyl)-L-cysteine + CMP + H+ + Diphosphate  (cytosol)
   Genes: k141_14_247

38. Phosphopantothenoylcysteine decarboxylase, EC 4.1.1.36
   N-((R)-4-Phosphopantothenoyl)-L-cysteine + H+ → CO2 + Pantetheine 4'-phosphate  (cytosol)
   Genes: k141_14_247

39. Pantetheine-phosphate adenylyltransferase, EC 2.7.7.3
   ATP + H+ + Pantetheine 4'-phosphate → Dephospho-CoA + Diphosphate  (cytosol)
   Genes: k141_60_109

40. Dephospho-CoA kinase, EC 2.7.1.24
   ATP + Dephospho-CoA → ADP + CoA + H+  (cytosol)
   Genes: k141_41_205

41. L-aspartate oxidase
   L-Aspartate + Ubiquinone-8 → H+ + Iminoaspartate + Ubiquinol-8  (cytosol)
   Genes: k141_14_229

42. L-aspartate oxidase, EC 1.5.99
   L-Aspartate + Fumarate → H+ + Iminoaspartate + Succinate  (cytosol)
   Genes: k141_14_229

43. L-aspartate oxidase, EC 1.4.3.16
   L-Aspartate + O2 → Hydrogen peroxide + H+ + Iminoaspartate  (cytosol)
   Genes: k141_14_229

44. Chorismate pyruvate lyase, EC 4.1.3.40
   Chorismate → 4-Hydroxybenzoate + Pyruvate  (cytosol)

45. 3,4-Dihydroxy-2-butanone-4-phosphate synthase, EC 4.1.99.12
   D-Ribulose 5-phosphate → 3,4-dihydroxy-2-butanone 4-phosphate + Formate  (cytosol)
   Genes: k141_61_108

46. Riboflavin synthase, EC 2.5.1.78, 2.5.1.9
   4-(1-D-Ribitylamino)-5-aminouracil + 3,4-dihydroxy-2-butanone 4-phosphate → 6,7-Dimethyl-8-(1-D-ribityl)lumazine + 2 H2O + Phosphate  (cytosol)
   Genes: k141_14_161 or k141_54_96 or (k141_14_161 and k141_54_96)

47. Riboflavin synthase, EC 2.5.1.9
   2 6,7-Dimethyl-8-(1-D-ribityl)lumazine → 4-(1-D-Ribitylamino)-5-aminouracil + Riboflavin C17H20N4O6  (cytosol)
   Genes: k141_14_161 or k141_54_96 or (k141_14_161 and k141_54_96)

48. Riboflavin kinase, EC 2.7.1.26
   ATP + Riboflavin C17H20N4O6 → ADP + FMN C17H19N4O9P + H+  (cytosol)
   Genes: k141_54_53 or k141_61_225

49. FMN adenylyltransferase, EC 2.7.7.2
   ATP + FMN C17H19N4O9P + H+ → FAD + Diphosphate  (cytosol)
   Genes: k141_54_53 or k141_61_225

50. FMN reductase, EC 1.5.1.-, 1.5.1.36, 1.5.1.39, 1.5.1.41, 1.5.1.42
   FMN C17H19N4O9P + H+ + NADH → Reduced FMN + NAD+  (cytosol)
   Genes: k141_50_220

51. FMN reductase, EC 1.5.1.-, 1.5.1.38, 1.5.1.39
   FMN C17H19N4O9P + H+ + NADPH → Reduced FMN + NADP+  (cytosol)
   Genes: k141_50_220 or k141_61_141

52. Erythrose 4-phosphate dehydrogenase, EC 1.2.1.72
   D-Erythrose 4-phosphate + H2O + NAD+ ⇌ 4-Phospho-D-erythronate + 2 H+ + NADH  (cytosol)
   Genes: k141_60_29

53. Erythronate 4-phosphate (4per) dehydrogenase, EC 1.1.1.290
   4-Phospho-D-erythronate + NAD+ ⇌ H+ + NADH + 2-Oxo-3-hydroxy-4-phosphobutanoate  (cytosol)
   Genes: k141_3_182 or k141_61_136

54. O-Phospho-4-hydroxy-L-threonine:2-oxoglutarate aminotransferase, EC 2.6.1.52
   L-Glutamate + 2-Oxo-3-hydroxy-4-phosphobutanoate ⇌ 2-Oxoglutarate + O-Phospho-4-hydroxy-L-threonine  (cytosol)
   Genes: k141_61_93

55. 2-succinyl-5-enolpyruvyl-6-hydroxy-3-cyclohexene-1-carboxylate synthase, EC 2.2.1.9
   2-Oxoglutarate + H+ + Isochorismate → 2-succinyl-5-enolpyruvyl-6-hydroxy-3-cyclohexene-1-carboxylate + CO2  (cytosol)

56. 2-succinyl-6-hydroxy-2,4-cyclohexadiene 1-carboxylate synthase, EC 4.2.99.20
   2-succinyl-5-enolpyruvyl-6-hydroxy-3-cyclohexene-1-carboxylate → 2-Succinyl-6-hydroxy-2,4-cyclohexadiene-1-carboxylate + Pyruvate  (cytosol)
   Genes: k141_65_25

57. O-succinylbenzoate-CoA synthase, EC 4.2.1.113
   2-Succinyl-6-hydroxy-2,4-cyclohexadiene-1-carboxylate → H2O + O-Succinylbenzoate  (cytosol)

58. O-succinylbenzoate-CoA ligase, EC 6.2.1.26
   ATP + CoA + O-Succinylbenzoate → AMP + Diphosphate + O-Succinylbenzoyl-CoA  (cytosol)
   Genes: k141_61_180

59. Naphthoate synthase, EC 4.1.3.36
   O-Succinylbenzoyl-CoA → CoA + 1,4-Dihydroxy-2-naphthoate  (cytosol)

60. 4-Hydroxy-L-threonine synthase, EC 4.2.3.1
   H2O + O-Phospho-4-hydroxy-L-threonine → 4-Hydroxy-L-threonine + Phosphate  (cytosol)
   Genes: k141_68_33

61. GDP diphosphokinase, EC 2.7.6.5
   ATP + GDP → AMP + H+ + Guanosine 3',5'-bis(diphosphate)  (cytosol)
   Genes: k141_50_162 or k141_61_57

62. Guanosine-3',5'-bis(diphosphate) 3'-diphosphatase, EC 3.1.7.2
   H2O + Guanosine 3',5'-bis(diphosphate) → GDP + Diphosphate  (cytosol)
   Genes: k141_61_190 or k141_61_57

63. Glutathione oxidoreductase, EC 1.8.1.7
   Oxidized glutathione + H+ + NADPH ⇌ 2 Reduced glutathione + NADP+  (cytosol)
   Genes: k141_31_1

64. Glutathione hydralase (periplasmic), EC 3.4.19.13
   Reduced glutathione + H2O → Cys Gly + L-Glutamate  (periplasm)

65. GTP cyclohydrolase I, EC 3.5.4.16
   GTP + H2O → 2-Amino-4-hydroxy-6-(erythro-1,2,3-trihydroxypropyl)dihydropteridine triphosphate + Formate + H+  (cytosol)
   Genes: k141_29_90

66. Dihydroneopterin triphosphate pyrophosphatase, EC 3.6.1.67
   2-Amino-4-hydroxy-6-(erythro-1,2,3-trihydroxypropyl)dihydropteridine triphosphate + H2O → Dihydroneopterin monophosphate + H+ + Diphosphate  (cytosol)
   Genes: k141_11_20 or k141_3_214 or k141_42_93

67. Dihydroneopterin monophosphate dephosphorylase, EC 3.6.1.-
   Dihydroneopterin monophosphate + H2O → Dihydroneopterin + Phosphate  (cytosol)
   Genes: k141_11_20 or k141_37_4 or k141_3_214 or k141_42_93

68. Dihydroneopterin aldolase reversible, EC 4.1.2.25
   Dihydroneopterin ⇌ 6-hydroxymethyl dihydropterin + Glycolaldehyde  (cytosol)
   Genes: k141_48_1

69. 6-hydroxymethyl-dihydropterin pyrophosphokinase, EC 2.7.6.3
   6-hydroxymethyl dihydropterin + ATP → 6-hydroxymethyl-dihydropterin pyrophosphate + AMP + H+  (cytosol)
   Genes: k141_29_162

70. GTP cyclohydrolase II (25drapp), EC 3.5.4.25
   GTP + 3 H2O → 2,5-Diamino-6-(ribosylamino)-4-(3H)-pyrimidinone 5'-phosphate + Formate + 2 H+ + Diphosphate  (cytosol)
   Genes: k141_61_108

71. Diaminohydroxyphosphoribosylaminopryrimidine deaminase (25drapp), EC 3.5.4.26
   2,5-Diamino-6-(ribosylamino)-4-(3H)-pyrimidinone 5'-phosphate + H2O + H+ → 5-Amino-6-(5'-phosphoribosylamino)uracil + Ammonium  (cytosol)

72. 5-amino-6-(5-phosphoribosylamino)uracil reductase, EC 1.1.1.193
   5-Amino-6-(5'-phosphoribosylamino)uracil + H+ + NADPH → 5-Amino-6-(5'-phosphoribitylamino)uracil + NADP+  (cytosol)
   Genes: k141_55_35

73. Pyrimidine phosphatase, EC 3.1.3.-, 3.1.3.104
   5-Amino-6-(5'-phosphoribitylamino)uracil + H2O → 4-(1-D-Ribitylamino)-5-aminouracil + Phosphate  (cytosol)
   Genes: k141_14_161 and k141_54_96

74. GTP diphosphokinase, EC 2.7.6.5
   ATP + GTP → AMP + Guanosine 3'-diphosphate 5'-triphosphate + H+  (cytosol)
   Genes: k141_50_162 or k141_61_57

75. Guanosine 3'-diphosphate 5'-triphosphate 3'-diphosphatase, EC 3.1.7.2
   Guanosine 3'-diphosphate 5'-triphosphate + H2O → GTP + Diphosphate  (cytosol)
   Genes: k141_61_190 or k141_61_57

76. Isochorismate synthase, EC 5.4.4.2
   Chorismate ⇌ Isochorismate  (cytosol)

77. L threonine kinase, EC 2.7.1.177
   ATP + L-Threonine → ADP + H+ + L-Threonine O-3-phosphate  (cytosol)
   Genes: k141_61_35

78. 3-methyl-2-oxobutanoate hydroxymethyltransferase, EC 2.1.2.11
   3-Methyl-2-oxobutanoate + H2O + 5,10-Methylenetetrahydrofolate → 2-Dehydropantoate + 5,6,7,8-Tetrahydrofolate  (cytosol)
   Genes: k141_37_17

79. 2-dehydropantoate 2-reductase, EC 1.1.1.169
   2-Dehydropantoate + H+ + NADPH → NADP+ + (R)-Pantoate  (cytosol)
   Genes: k141_68_28

80. NAD diphosphatase, EC 3.6.1.22, 3.6.1.9
   H2O + NAD+ → AMP + 2 H+ + NMN  (cytosol)
   Genes: k141_41_160 or k141_45_3

81. Nicotinamide-nucleotide adenylyltransferase, EC 2.7.7.1, 2.7.7.18
   ATP + H+ + NMN → NAD+ + Diphosphate  (cytosol)
   Genes: k141_61_90

82. Nicotinamide-nucleotide amidase, EC 3.5.1.42
   H2O + NMN → Ammonium + Nicotinate D-ribonucleotide  (cytosol)
   Genes: k141_3_184

83. NAD kinase, EC 2.7.1.23
   ATP + NAD+ → ADP + H+ + NADP+  (cytosol)
   Genes: k141_65_15

84. NAD nucleosidase, EC 3.2.2.5, 3.2.2.6, 3.5.1.-
   H2O + NAD+ → ADPribose + H+ + Nicotinamide  (cytosol)

85. NAD synthase (nh3), EC 6.3.1.5, 6.3.5.1
   ATP + Deamino-NAD+ + Ammonium → AMP + H+ + NAD+ + Diphosphate  (cytosol)
   Genes: k141_11_44 or k141_31_35

86. Ribosylnicotinamide kinase, EC 2.7.1.22
   ATP + N Ribosylnicotinamide → ADP + H+ + NMN  (cytosol)

87. 4-amino-2-methyl-5-phosphomethylpyrimidine synthetase
   5-amino-1-(5-phospho-D-ribosyl)imidazole + H2O + NAD+ → 4-Amino-2-methyl-5-phosphomethylpyrimidine + 2 Formate + 3 H+ + NADH  (cytosol)

88. Phosphomethylpyrimidine kinase, EC 2.7.4.7
   4-Amino-2-methyl-5-phosphomethylpyrimidine + ATP → 2-Methyl-4-amino-5-hydroxymethylpyrimidine diphosphate + ADP  (cytosol)

89. Glutamyl-tRNA reductase, EC 1.2.1.70
   L-Glutamyl-tRNA(Glu) + H+ + NADPH → L-Glutamate 1-semialdehyde + NADP+ + TRNA (Glu)  (cytosol)

90. GSEALD
   L-Glutamate 1-semialdehyde + H2O + NADP+ → L-Glutamate + 2 H+ + NADPH  (cytosol)

91. Glutamyl-tRNA synthetase, EC 6.1.1.17, 6.1.1.24
   ATP + L-Glutamate + TRNA (Glu) → AMP + L-Glutamyl-tRNA(Glu) + Diphosphate  (cytosol)
   Genes: k141_36_57 or k141_37_14

Genes: k141_68_33, k141_29_104, k141_67_6, k141_34_58, k141_50_215, k141_55_35, k141_41_114, k141_54_56, k141_14_229, k141_54_81, k141_61_108, k141_34_57, k141_3_133, k141_3_134, k141_41_204, k141_42_47, k141_50_118, k141_61_182, k141_48_1, k141_42_117, k141_50_108, k141_14_199, k141_42_42, k141_11_20, k141_37_4, k141_3_214, k141_42_93, k141_41_205, k141_68_28, k141_41_190, k141_14_13, k141_60_29, k141_54_53, k141_61_225, k141_50_220, k141_61_141, k141_50_162, k141_61_57, k141_61_190, k141_36_57, k141_37_14, k141_65_16, k141_31_1, k141_29_90, k141_29_162, k141_61_35, k141_42_126, k141_61_19, k141_54_64, k141_37_17, k141_41_160, k141_45_3, k141_65_15, k141_11_44, k141_31_35, k141_61_90, k141_3_184, k141_3_9, k141_61_93, k141_54_23, k141_54_57, k141_14_186, k141_65_14, k141_3_182, k141_61_136, k141_14_161, k141_54_96, k141_54_10, k141_14_247, k141_60_109, k141_29_101, k141_65_25, k141_61_180, k141_29_89, k141_11_55, k141_14_206, k141_72_9

Subsystem: Cofactor and Prosthetic Group Biosynthesis